One subsystem of iRHx_blood_KO_ppc.smbl (St659/SodalisFBAEvolution), a genome-scale metabolic model of an organism or community that the file does not name: 14 reactions.
The model file names no subsystems; reactions are grouped by the subsystem or pathway that their identifiers have in BiGG, VMH, KEGG or MetaCyc, so a group may be only a fragment of its pathway.

- H+ + 2 Pyruvate => (S)-2-Acetolactate + CO2 in the cytosol. Acetolactate synthase (EC 2.2.1.6), no gene assigned.
- (S)-2-Acetolactate + H+ + NADPH <=> (R)-2,3-Dihydroxy-3-methylbutanoate + NADP+ in the cytosol. Ketol-acid reductoisomerase (2,3-dihydroxy-3-methylbutanoate) (EC 1.1.1.383, 1.1.1.86), no gene assigned.
- (R)-2,3-Dihydroxy-3-methylbutanoate => 3-Methyl-2-oxobutanoate + H2O in the cytosol. Dihydroxy-acid dehydratase (2,3-dihydroxy-3-methylbutanoate) (EC 4.2.1.9), no gene assigned.
- 3-Methyl-2-oxobutanoate + Acetyl-CoA + H2O => 3-Carboxy-3-hydroxy-4-methylpentanoate + CoA + H+ in the cytosol. 2-isopropylmalate synthase (EC 2.3.3.13), no gene assigned.
- 2-Isopropylmaleate + H2O <=> 3-Carboxy-3-hydroxy-4-methylpentanoate in the cytosol. 2-isopropylmalate hydratase (EC 4.2.1.33), no gene assigned.
- 3-Methyl-2-oxobutanoate + L-Glutamate => 2-Oxoglutarate + L-Valine in the cytosol. Valine transaminase (EC 2.6.1.42, 2.6.1.6), no gene assigned.
- 2-Oxoglutarate + L-Isoleucine <=> (S)-3-Methyl-2-oxopentanoate + L-Glutamate in the cytosol. Isoleucine transaminase (EC 2.6.1.42), no gene assigned.
- 4-Methyl-2-oxopentanoate + L-Glutamate => 2-Oxoglutarate + L-Leucine in the cytosol. Leucine transaminase (irreversible) (EC 2.6.1.42, 2.6.1.6, 2.6.1.67), no gene assigned.
- (R)-2,3-Dihydroxy-3-methylpentanoate => (S)-3-Methyl-2-oxopentanoate + H2O in the cytosol. Dihydroxy-acid dehydratase (2,3-dihydroxy-3-methylpentanoate) (EC 4.2.1.9), no gene assigned.
- 2-Isopropylmaleate + H2O => 3-Carboxy-2-hydroxy-4-methylpentanoate in the cytosol. 3-isopropylmalate dehydratase (EC 4.2.1.33), no gene assigned.
- 3-Carboxy-2-hydroxy-4-methylpentanoate + NAD+ => 3-Carboxy-4-methyl-2-oxopentanoate + H+ + NADH in the cytosol. 3-isopropylmalate dehydrogenase (EC 1.1.1.85), no gene assigned.
- 3-Carboxy-4-methyl-2-oxopentanoate + H+ => 4-Methyl-2-oxopentanoate + CO2 in the cytosol. 2-Oxo-4-methyl-3-carboxypentanoate decarboxylation (EC 1.1.1.85), no gene assigned.
- L-Threonine => 2-Oxobutanoate + Ammonium in the cytosol. L-threonine deaminase (EC 4.3.1.19), no gene assigned.
- 2-Oxobutanoate + H+ + Pyruvate => (S)-2-Aceto-2-hydroxybutanoate + CO2 in the cytosol. 2-aceto-2-hydroxybutanoate synthase (EC 2.2.1.6), no gene assigned.

Subsystem: Valine, leucine, and isoleucine metabolism